coenzyme A biosynthesis I (prokaryotic) in an organism or community that the file does not name
Subsystem of GCA_040096145.1 (dienerlab/2026_strain_course), a genome-scale metabolic model of an organism or community that the file does not name. It holds 5 reactions and 3 genes.

reaction | equation | compartment | EC | gene rule | PMID
(R)-4'-Phosphopantothenate:L-cysteine ligase | CTP + L-Cysteine + 4-phosphopantothenate → PPi + 2 H+ + CMP + (R)-4'-Phosphopantothenoyl-L-cysteine | cytosol | 6.3.2.5 | JBBMFH010000018_1_108 | -
N-[(R)-4'-Phosphopantothenoyl]-L-cysteine carboxy-lyase | H+ + (R)-4'-Phosphopantothenoyl-L-cysteine → CO2 + Phosphopantetheine | cytosol | 4.1.1.36 | JBBMFH010000018_1_108 | -
ATP:pantetheine-4'-phosphate adenylyltransferase | ATP + Phosphopantetheine ⇌ PPi + Dephospho-CoA | cytosol | 2.7.7.3 | JBBMFH010000018_1_103 | -
ATP:dephospho-CoA 3'-phosphotransferase | ATP + Dephospho-CoA → H+ + ADP + CoA | cytosol | 2.7.1.24 | JBBMFH010000011_1_97 | -
(R)-4'-Phosphopantothenate:L-cysteine ligase | ATP + L-Cysteine + 4-phosphopantothenate → PPi + 2 H+ + AMP + (R)-4'-Phosphopantothenoyl-L-cysteine | cytosol | 6.3.2.5 | JBBMFH010000018_1_108 | -